One subsystem of AGORA2 Campylobacter jejuni subsp jejuni 1213, a genome-scale metabolic model of Campylobacter jejuni subsp jejuni 1213, version 2.01: 8 reactions and 11 genes.

- Flavin adenine dinucleotide oxidized + D-gluconate → 2-Dehydro-D-gluconate + Flavin adenine dinucleotide reduced in the cytosol. gluconate 2-dehydrogenase (acceptor) (EC 1.1.99.3), encoded by CJE52_RS05220.
- Sedoheptulose 1,7-bisphosphate ⇌ Dihydroxyacetone phosphate + D-Erythrose 4-phosphate in the cytosol. Sedoheptulose 1,7-bisphosphate D-glyceraldehyde-3-phosphate-lyase (EC 4.1.2.13), encoded by CJE52_RS07815.
- Glyceraldehyde 3-phosphate + Sedoheptulose 7-phosphate ⇌ D-Erythrose 4-phosphate + D-Fructose 6-phosphate in the cytosol. Transaldolase (EC 2.2.1.2), encoded by 889230.3.533_41.peg.
- D-Erythrose 4-phosphate + D-xylulose 5-phosphate(2-) ⇌ D-Fructose 6-phosphate + Glyceraldehyde 3-phosphate in the cytosol. Transketolase (EC 2.2.1.1), encoded by 889230.3.962_42.peg.
- proton + Thiamine diphosphate + D-xylulose 5-phosphate(2-) ⇌ alpha,beta-Dihydroxyethyl-ThDP + Glyceraldehyde 3-phosphate in the cytosol. D-xylulose-5-phosphate:thiamin diphosphate glycolaldehydetransferase, encoded by WP_002922258.1.
- alpha-D-Ribose 5-phosphate + D-xylulose 5-phosphate(2-) ⇌ Glyceraldehyde 3-phosphate + Sedoheptulose 7-phosphate in the cytosol. Transketolase (EC 2.2.1.1), encoded by 889230.3.962_42.peg.
- ATP + alpha-D-Ribose 5-phosphate ⇌ AMP + proton + 5-Phospho-alpha-D-ribose 1-diphosphate in the cytosol. Phosphoribosylpyrophosphate Synthetase (EC 2.7.6.1), encoded by WP_002856539.1 or CJE52_RS05750.
- D-ribulose 5-phosphate(2-) ⇌ D-xylulose 5-phosphate(2-) in the cytosol. Ribulose 5-Phosphate 3-Epimerase (EC 5.1.3.1), encoded by (CJE52_RS08560 or WP_002859889.1) or (WP_002858844.1 or CJE52_RS00500).

Subsystem: Pentose phosphate pathway